One subsystem of P_copri (behzadk/ParaGEM), a genome-scale metabolic model of an organism or community that the file does not name: 16 reactions and 15 genes.
The model file names no subsystems; reactions are grouped by the subsystem or pathway that their identifiers have in BiGG, VMH, KEGG or MetaCyc, so a group may be only a fragment of its pathway.

1. 3-deoxy -D-manno-octulosonic -acid 8-phosphate synthase, EC 2.5.1.55
   D-Arabinose 5-phosphate + H2O + Phosphoenolpyruvate => 3-Deoxy-D-manno-octulosonate 8-phosphate + Phosphate  (cytosol)
   Genes: EFB36852_1

2. 3-deoxy-manno-octulosonate-8-phosphatase, EC 3.1.3.45
   H2O + 3-Deoxy-D-manno-octulosonate 8-phosphate => 3-Deoxy-D-manno-2-octulosonate + Phosphate  (cytosol)
   Genes: EFB34561_1

3. 3-deoxy-manno-octulosonate cytidylyltransferase, EC 2.7.7.38
   CTP + 3-Deoxy-D-manno-2-octulosonate => CMP-3-deoxy-D-manno-octulosonate + Diphosphate  (cytosol)
   Genes: EFB36610_1

4. 3-deoxy-D-manno-octulosonic acid transferase, EC 2.4.99.12
   CMP-3-deoxy-D-manno-octulosonate + 2,3,2'3'-Tetrakis(beta-hydroxymyristoyl)-D-glucosaminyl-1,6-beta-D-glucosamine 1,4'-bisphosphate => CMP + H+ + KDO-lipid IV(A)  (cytosol)
   Genes: EFB34459_1

5. 3-deoxy-D-manno-octulosonic acid transferase, EC 2.4.99.13
   CMP-3-deoxy-D-manno-octulosonate + KDO-lipid IV(A) => CMP + H+ + KDO(2)-lipid IV(A)  (cytosol)
   Genes: EFB34459_1

6. Endotoxin Synthesis (lauroyl transferase), EC 2.3.1.241
   Dodecanoyl-ACP (n-C12:0ACP) + KDO(2)-lipid IV(A) => Acyl carrier protein + KDO(2)-lipid IV(A) with laurate  (cytosol)
   Genes: EFB35285_1

7. UDP-N-acetylglucosamine acyltransferase, EC 2.3.1.129
   (R)-3-Hydroxytetradecanoyl-[acyl-carrier protein] + UDP-N-acetyl-D-glucosamine <=> Acyl carrier protein + UDP-3-O-(3-hydroxytetradecanoyl)-N-acetylglucosamine  (cytosol)
   Genes: EFB34145_1 or EFB36093_1 or (EFB34967_1 and EFB36093_1)

8. UDP-3-O-acetylglucosamine deacetylase, EC 3.5.1.108
   H2O + UDP-3-O-(3-hydroxytetradecanoyl)-N-acetylglucosamine => Acetate + UDP-3-O-(3-hydroxytetradecanoyl)-D-glucosamine  (cytosol)
   Genes: EFB36094_1

9. UDP-3-O-(3-hydroxymyristoyl)glucosamine acyltransferase, EC 2.3.1.191
   (R)-3-Hydroxytetradecanoyl-[acyl-carrier protein] + UDP-3-O-(3-hydroxytetradecanoyl)-D-glucosamine => Acyl carrier protein + H+ + UDP-2,3-bis(3-hydroxytetradecanoyl)glucosamine  (cytosol)
   Genes: EFB36095_1

10. Lipid A disaccaride synthase, EC 2.4.1.182
   2,3-Bis(3-hydroxytetradecanoyl)-beta-D-glucosaminyl 1-phosphate + UDP-2,3-bis(3-hydroxytetradecanoyl)glucosamine => H+ + Lipid A Disaccharide + UDP  (cytosol)
   Genes: EFB36012_1

11. Tetraacyldisaccharide 4'kinase, EC 2.7.1.130
   ATP + Lipid A Disaccharide => ADP + H+ + 2,3,2'3'-Tetrakis(beta-hydroxymyristoyl)-D-glucosaminyl-1,6-beta-D-glucosamine 1,4'-bisphosphate  (cytosol)
   Genes: EFB36899_1

12. UDP-sugar hydrolase, EC 3.6.1.54
   H2O + UDP-2,3-bis(3-hydroxytetradecanoyl)glucosamine => 2 H+ + 2,3-Bis(3-hydroxytetradecanoyl)-beta-D-glucosaminyl 1-phosphate + UMP  (cytosol)
   Genes: EFB35583_1

13. Endotoxin Synthesis (myristoyl transferase), EC 2.3.1.243
   KDO(2)-lipid IV(A) with laurate + Myristoyl-ACP (n-C14:0ACP) => Acyl carrier protein + KDO(2)-lipid (A)  (cytosol)

14. Lipid A transport via ABC system (periplasm)
   ATP [cytosol] + H2O [cytosol] + KDO(2)-lipid (A) [cytosol] => ADP [cytosol] + H+ [cytosol] + Phosphate [cytosol] + KDO(2)-lipid (A) [periplasm]
   Genes: EFB35284_1

15. Phosphoethanolamine transferase (c-C16:1)
   KDO(2)-lipid (A) + Phosphatidylethanolamine (dioctadec-11-enoyl, n-C18:1) => 1,2-Diacyl-sn-glycerol (dioctadec-11-enoyl, n-C18:1) + Phosphoethanolamine KDO(2)-lipid (A)  (periplasm)
   Genes: EFB36151_1

16. Phosphoethanolamine lipid A transport via vector (periplasm to extracellular)
   Phosphoethanolamine KDO(2)-lipid (A) [periplasm] => Phosphoethanolamine KDO(2)-lipid (A) [extracellular space]

Subsystem: Lipopolysaccharide Biosynthesis / Recycling